Path2Models BMID000000140826: Glycine, serine and threonine metabolism
Organism: Halothiobacillus neapolitanus (strain ATCC 23641 / c2)
32 reactions and 45 genes.
The model assigns no subsystems; reactions are grouped by the KEGG pathway of their KEGG reaction, so a group may be only a fragment of its pathway. Arrows are two-way because the pipeline did not curate directions.

1. Ectoine hydro-lyase (MNXR11716_i), EC 4.2.1.108
   H2O + ectoine zwitterion <=> N(4)-acetyl-L-2,4-diaminobutyric acid zwitterion  (intracellular)
   Genes: Hneap_0196 or MetaCyc_GIVV_198_MONOMER

2. L-2,4-diaminobutyrate acetyltransferase (MNXR17043_i), EC 2.3.1.178
   H(+) + CoA + N(4)-acetyl-L-2,4-diaminobutyric acid zwitterion <=> acetyl-CoA(4-) + L-2,4-diazaniumylbutyrate  (intracellular)
   Genes: Hneap_0194 or MetaCyc_GIVV_196_MONOMER

3. L-2,4-diaminobutyrate:2-oxoglutarate 4-aminotransferase (MNXR30981_i), EC 2.6.1.-, 2.6.1.76
   2-oxoglutarate + L-2,4-diazaniumylbutyrate <=> L-aspartate 4-semialdehyde + L-glutamate  (intracellular)
   Genes: Hneap_0195 or Hneap_2200 or MetaCyc_GIVV_197_MONOMER

4. L-Aspartate-4-semialdehyde:NADP+ oxidoreductase (phosphorylating) (MNXR832_i), EC 1.2.1.11
   H(+) + 4-phosphonato-L-aspartic acid(2-) + NADPH <=> L-aspartate 4-semialdehyde + NADP(+) + phosphate  (intracellular)
   Genes: Hneap_1715 or MetaCyc_GIVV_1761_MONOMER

5. L-Homoserine:NAD+ oxidoreductase (MNXR3044_i), EC 1.1.1.3
   H(+) + NADH(2-) + L-aspartate 4-semialdehyde <=> L-homoserine zwitterion + NAD(+)  (intracellular)
   Genes: Hneap_1393

6. ATP:L-homoserine O-phosphotransferase (MNXR3047_i), EC 2.7.1.39
   H(+) + O-phosphonato-L-homoserine(2-) + ADP <=> ATP + L-homoserine zwitterion  (intracellular)
   Genes: Hneap_1690 or MetaCyc_GIVV_1736_MONOMER

7. L-homoserine:NADP+ oxidoreductase (MNXR3045_i), EC 1.1.1.3
   H(+) + L-aspartate 4-semialdehyde + NADPH <=> L-homoserine zwitterion + NADP(+)  (intracellular)
   Genes: Hneap_1393 or MetaCyc_GIVV_1437_MONOMER

8. 3-Phospho-D-glycerate:NAD+ 2-oxidoreductase (MNXR4184_i), EC 1.1.1.95
   H(+) + NADH(2-) + 3-phospho-hydroxypyruvate <=> 3-phospho-D-glycerate + NAD(+)  (intracellular)
   Genes: Hneap_1337 or MetaCyc_GIVV_1381_MONOMER

9. 2-Phospho-D-glycerate 2,3-phosphomutase (MNXR4195_i), EC 5.4.2.1, 5.4.2.4
   3-phospho-D-glycerate <=> 2-phospho-D-glycerate  (intracellular)
   Genes: Hneap_0120 or Hneap_1696 or MetaCyc_GIVV_1742_MONOMER or MetaCyc_GIVV_121_MONOMER

10. ATP:(R)-glycerate 3-phosphotransferase (MNXR2756_i), EC 2.7.1.31
   H(+) + 3-phospho-D-glycerate + ADP <=> D-glycerate + ATP  (intracellular)
   Genes: Hneap_2233 or MetaCyc_GIVV_2285_MONOMER

11. dihydrolipoylprotein:NAD+ oxidoreductase (MNXR2572_i), EC 1.8.1.4
   H(+) + NADH(2-) + lipoylprotein <=> dihydrolipoylprotein + NAD(+)  (intracellular)
   Genes: Hneap_1554

12. S-aminomethyldihydrolipoylprotein:(6S)-tetrahydrofolate aminomethyltransferase (ammonia-forming) (MNXR55550_i), EC 2.1.2.10
   NH4(+) + dihydrolipoylprotein + (6R)-5,10-methylenetetrahydrofolate <=> (6S)-5,6,7,8-tetrahydrofolate + S(8)-aminomethyldihydrolipoylprotein  (intracellular)
   Genes: Hneap_1871

13. 5,10-Methylenetetrahydrofolate:glycine hydroxymethyltransferase (MNXR2619_i), EC 2.1.2.1
   (6R)-5,10-methylenetetrahydrofolate + H2O + glycine <=> L-serine + (6S)-5,6,7,8-tetrahydrofolate  (intracellular)
   Genes: Hneap_1871 or MetaCyc_GIVV_1917_MONOMER

14. L-serine ammonia-lyase (MNXR4812_i), EC 4.2.1.13, 4.3.1.15, 4.3.1.17, 4.3.1.19
   NH4(+) + pyruvate <=> L-serine  (intracellular)
   Genes: Hneap_0696

15. CDP-diacylglycerol:L-serine 3-phosphatidyltransferase (MNXR58187_i), EC 2.7.8.8
   H(+) + CMP + 3-sn-phosphatidyl-L-serine <=> a CDP-diacylglycerol + L-serine  (intracellular)
   Genes: Hneap_1899 or MetaCyc_GIVV_1945_MONOMER

16. L-serine hydro-lyase [adding 1-C-(indol-3-yl)glycerol 3-phosphate; L-tryptophan and glyceraldehyde-3-phosphate-forming] (MNXR5139_i), EC 4.2.1.20
   H2O + D-glyceraldehyde 3-phosphate + L-tryptophan zwitterion <=> L-serine + (1S,2R)-1-C-(indol-3-yl)glycerol 3-phosphate(2-)  (intracellular)
   Genes: Hneap_1158 or Hneap_1159 or MetaCyc_GIVV_1199_MONOMER or MetaCyc_GIVV_1198_MONOMER

17. L-Serine:glyoxylate aminotransferase (MNXR5465_i), EC 2.6.1.45
   L-serine + glyoxylate <=> glycine + 3-hydroxypyruvate  (intracellular)
   Genes: Hneap_1871

18. glycine:oxygen oxidoreductase (deaminating) (MNXR2774_i), EC 1.4.3.19, 1.4.3.3
   H2O + glycine + dioxygen <=> NH4(+) + hydrogen peroxide + glyoxylate  (intracellular)
   Genes: MetaCyc_GIVV_829_MONOMER

19. L-threonine ammonia-lyase (2-oxobutanoate-forming) (MNXR5058_i), EC 4.3.1.19
   NH4(+) + 2-oxobutanoate <=> L-threonine zwitterion  (intracellular)
   Genes: Hneap_0696 or MetaCyc_GIVV_720_MONOMER

20. O-phospho-L-homoserine phosphate-lyase (adding water;L-threonine-forming) (MNXR5064_i), EC 4.2.3.1, 4.2.99.2
   O-phosphonato-L-homoserine(2-) + H2O <=> L-threonine zwitterion + phosphate  (intracellular)
   Genes: Hneap_1395 or MetaCyc_GIVV_1439_MONOMER

21. L-threonine:NAD+ oxidoreductase (MNXR5057_i), EC 1.1.1.103
   2 H(+) + NADH(2-) + L-2-amino-3-oxobutanoate <=> L-threonine zwitterion + NAD(+)  (intracellular)

22. p-cumic alcohol:NAD+ oxidoreductase (MNXR946_i), EC 1.2.1.3, 1.2.1.8
   H2O + betaine aldehyde + NAD(+) <=> 2 H(+) + NADH(2-) + betaine  (intracellular)
   Genes: MetaCyc_GIVV_2424_MONOMER

23. Trimethylaminoacetate:L-homosysteine S-methyltransferase (MNXR949_i), EC 2.1.1.5
   homocysteine zwitterion + betaine <=> N,N-dimethylglycine zwitterion + L-methionine zwitterion  (intracellular)
   Genes: Hneap_0642 or Hneap_0657

24. L-cystathionine cysteine-lyase (deaminating; 2-oxobutanoate-forming) (MNXR1358_i), EC 4.4.1.1
   H2O + L-cystathionine dizwitterion <=> NH4(+) + 2-oxobutanoate + L-cysteine zwitterion  (intracellular)
   Genes: MetaCyc_GIVV_1327_MONOMER

25. aminoacetone:oxygen oxidoreductase(deaminating) (MNXR314_i), EC 1.4.3.21, 1.4.3.4
   NH4(+) + hydrogen peroxide + methylglyoxal <=> ammonioacetone + H2O + dioxygen  (intracellular)

26. sarcosine:oxygen oxidoreductase (demethylating) (MNXR4772_i), EC 1.5.3.1
   H2O + sarcosine + dioxygen <=> hydrogen peroxide + glycine + formaldehyde  (intracellular)

27. O-phospho-L-serine phosphohydrolase (MNXR4486_i), EC 3.1.3.2, 3.1.3.26, 3.1.3.3, 3.1.3.8
   H2O + O-phospho-L-serine <=> L-serine + phosphate  (intracellular)

28. L-serine hydro-lyase (adding homocysteine; L-cystathionine-forming) (MNXR1363_i), EC 4.2.1.22
   H2O + L-cystathionine dizwitterion <=> homocysteine zwitterion + L-serine  (intracellular)
   Genes: MetaCyc_GIVV_1327_MONOMER

29. 3-Phosphoserine:2-oxoglutarate aminotransferase (MNXR32268_i), EC 2.6.1.52
   2-oxoglutarate + O-phospho-L-serine <=> 3-phospho-hydroxypyruvate + L-glutamate  (intracellular)
   Genes: Hneap_1338 or Hneap_1946 or MetaCyc_GIVV_1382_MONOMER or MetaCyc_GIVV_1992_MONOMER

30. ATP:L-aspartate 4-phosphotransferase (MNXR861_i), EC 2.7.2.4
   ATP + L-aspartate(1-) <=> 4-phosphonato-L-aspartic acid(2-) + ADP  (intracellular)
   Genes: Hneap_0358 or MetaCyc_GIVV_365_MONOMER

31. Creatine amidinohydrolase (MNXR7024_i), EC 3.5.3.3
   H2O + creatine zwitterion <=> urea + sarcosine  (intracellular)

32. choline:acceptor 1-oxidoreductase (MNXR56289_i), EC 1.1.99.1
   choline + an oxidized electron acceptor <=> AH2 + betaine aldehyde  (intracellular)

Genes: Hneap_0120, Hneap_1696, MetaCyc_GIVV_1742_MONOMER, MetaCyc_GIVV_121_MONOMER, Hneap_0196, MetaCyc_GIVV_198_MONOMER, Hneap_0194, MetaCyc_GIVV_196_MONOMER, Hneap_0195, Hneap_2200, MetaCyc_GIVV_197_MONOMER, Hneap_2233, MetaCyc_GIVV_2285_MONOMER, Hneap_1337, MetaCyc_GIVV_1381_MONOMER, Hneap_0358, MetaCyc_GIVV_365_MONOMER, Hneap_1338, Hneap_1946, MetaCyc_GIVV_1382_MONOMER, MetaCyc_GIVV_1992_MONOMER, Hneap_1871, MetaCyc_GIVV_1917_MONOMER, Hneap_0696, MetaCyc_GIVV_720_MONOMER, Hneap_1395, MetaCyc_GIVV_1439_MONOMER, Hneap_1715, MetaCyc_GIVV_1761_MONOMER, Hneap_1690, MetaCyc_GIVV_1736_MONOMER, Hneap_1393, MetaCyc_GIVV_1437_MONOMER, Hneap_1554, Hneap_1899, MetaCyc_GIVV_1945_MONOMER, Hneap_1158, Hneap_1159, MetaCyc_GIVV_1199_MONOMER, MetaCyc_GIVV_1198_MONOMER, Hneap_0642, Hneap_0657, MetaCyc_GIVV_1327_MONOMER, MetaCyc_GIVV_2424_MONOMER, MetaCyc_GIVV_829_MONOMER